Fatty acid biosynthesis in Streptococcus pyogenes M1 GAS
Subsystem of 160490.10 (emmamglass/PATHGENN), a genome-scale metabolic model of Streptococcus pyogenes M1 GAS. It holds 36 reactions and 14 genes.
The model file names no subsystems; reactions are grouped by the subsystem or pathway that their identifiers have in BiGG, VMH, KEGG or MetaCyc, so a group may be only a fragment of its pathway.
Gene identifiers with a prefix, such as bgm:CAL15_20670, appear to be sequence matches in KEGG and can belong to other species.

reaction | equation | compartment | EC | gene rule | PMID
Acyl-Coenzyme A Ligase | Palmitate + ATP + CoA => Palmitoyl-CoA + PPi + AMP + H+ | cytosol | 6.2.1.3 | bgm:CAL15_20670 or spz:M5005_Spy0433 | -
ACCOACr | ATP + Acetyl-CoA + H2CO3 => Malonyl-CoA + ADP + Phosphate + H+ | cytosol | 6.4.1.2 | spy:SPy_1744 or spy:SPy_1745 or spy:SPy_1743 or spy:SPy_1747 | -
FabD | H+ + Malonyl-CoA + ACP <=> CoA + Malonyl-acyl-carrierprotein- | cytosol | 2.3.1.39, 2.3.1.85, 2.3.1.86 | spy:SPy_1750 | -
3-oxo-hexanoyl-[acyl-carrier protein] synthase | Butyryl-ACP + Malonyl-acyl-carrierprotein- <=> 3-Oxohexanoyl-[acp] + ACP + CO2 | cytosol | 2.3.1.179, 2.3.1.180, 2.3.1.41 | spy:SPy_1748 | -
3-Hydroxyhexanoyl-[Acyl-Carrier Protein] Reductase | D-3-Hydroxyhexanoyl-[acp] + NADP <=> NADPH + 3-Oxohexanoyl-[acp] | cytosol | 1.1.1.100, 2.3.1.85, 2.3.1.86 | spy:SPy_1749 or spy:SPy_0440 | -
3-oxoacyl-[acyl-carrier-protein] synthase | Myristoyl-ACP + Malonyl-acyl-carrierprotein- <=> 3-oxohexadecanoyl-acp + CO2 + ACP | cytosol | 2.3.1.179, 2.3.1.180, 2.3.1.41 | spy:SPy_1748 | -
(3R)-3-Hydroxypalmitoyl-[acyl-carrier-protein]:NADP+ oxidoreductase | R-3-hydroxypalmitoyl-acyl-carrierprotein- + NADP + 2 H+ <=> NADPH + 3-oxohexadecanoyl-acp | cytosol | 1.1.1.100, 2.3.1.85, 2.3.1.86 | spy:SPy_1749 or spy:SPy_0440 | -
3-oxo-decanoyl-[acyl-carrier protein] synthase | Octanoyl-ACP + Malonyl-acyl-carrierprotein- <=> 3-oxodecanoyl-acp + CO2 + ACP | cytosol | 2.3.1.179, 2.3.1.180, 2.3.1.41 | spy:SPy_1748 | -
(3R)-3-Hydroxydecanoyl-[acyl-carrier-protein]:NADP+ oxidoreductase | (R)-3-Hydroxydecanoyl-[acyl-carrier protein] + NADP <=> NADPH + H+ + 3-oxodecanoyl-acp | cytosol | 1.1.1.100, 2.3.1.85, 2.3.1.86 | spy:SPy_1749 or spy:SPy_0440 | -
Beta-Ketoacyl-Acp Synthetase | Dodecanoyl-ACP + Malonyl-acyl-carrierprotein- <=> 3-oxotetradecanoyl-acp + CO2 + ACP | cytosol | 2.3.1.179, 2.3.1.180, 2.3.1.41 | spy:SPy_1748 | -
3-Oxo-Meristoyl-[Acyl-Carrier Protein] Reductase | HMA + NADP <=> NADPH + 3-oxotetradecanoyl-acp | cytosol | 1.1.1.100, 2.3.1.85, 2.3.1.86 | spy:SPy_1749 or spy:SPy_0440 | -
3-oxo-octanoyl-[acyl-carrier protein] synthase | Hexanoyl-ACP + H+ + Malonyl-acyl-carrierprotein- <=> 3-oxooctanoyl-acp + CO2 + ACP | cytosol | 2.3.1.179, 2.3.1.180, 2.3.1.41 | spy:SPy_1748 | -
(3R)-3-Hydroxyoctanoyl-[acyl-carrier-protein]:NADP+ oxidoreductase | (R)-3-Hydroxyoctanoyl-[acyl-carrier protein] + NADP <=> NADPH + H+ + 3-oxooctanoyl-acp | cytosol | 1.1.1.100, 2.3.1.85, 2.3.1.86 | spy:SPy_1749 or spy:SPy_0440 | -
Acetoacetyl-[Acyl-Carrier Protein] Synthase | Acetyl-ACP + Malonyl-acyl-carrierprotein- <=> Acetoacetyl-ACP + CO2 + ACP | cytosol | 2.3.1.179, 2.3.1.180, 2.3.1.41 | spy:SPy_1748 | -
(3R)-3-Hydroxybutanoyl-[acyl-carrier protein]:NADP+ oxidoreductase | (R)-3-Hydroxybutanoyl-[acyl-carrier protein] + NADP <=> NADPH + Acetoacetyl-ACP | cytosol | 1.1.1.100, 2.3.1.85, 2.3.1.86 | spy:SPy_1749 or spy:SPy_0440 | -
3-oxo-dodecanoyl-[acyl-carrier protein] synthase | Decanoyl-ACP + Malonyl-acyl-carrierprotein- <=> 3-oxododecanoyl-acp + CO2 + ACP | cytosol | 2.3.1.179, 2.3.1.180, 2.3.1.41 | spy:SPy_1748 | -
3-Oxo-Dodecanoyl-[Acyl-Carrier Protein] Reductase | D-3-Hydroxydodecanoyl-[acp] + NADP <=> NADPH + 3-oxododecanoyl-acp | cytosol | 1.1.1.100, 2.3.1.85, 2.3.1.86 | spy:SPy_1749 or spy:SPy_0440 | -
3-Oxoacyl-[Acyl-Carrier-Protein] Synthase Homolog | hexadecanoyl-acp + H+ + Malonyl-acyl-carrierprotein- <=> 3-Oxostearoyl-[acp] + CO2 + ACP | cytosol | 2.3.1.-, 2.3.1.179, 2.3.1.41 | spy:SPy_1748 | -
Fatty-Acyl-Acp Hydrolase (N-C8:0) | H2O + Octanoyl-ACP <=> octanoate + H+ + ACP | cytosol | 3.1.2.-, 3.1.2.14 | spy:SPy_1042 | -
Fatty-Acyl-Acp Hydrolase (N-C10:0) | H2O + Decanoyl-ACP <=> Decanoate + H+ + ACP | cytosol | 3.1.2.-, 3.1.2.14 | spy:SPy_1042 | -
3.1.2.21-RXN | H2O + Dodecanoyl-ACP <=> ddca + H+ + ACP | cytosol | 3.1.2.14, 3.1.2.21 | spy:SPy_1042 | -
Fatty-Acid Synthase | (R)-3-Hydroxyoctanoyl-[acyl-carrier protein] <=> (2E)-Octenoyl-[acp] + H2O | cytosol | 2.3.1.85, 2.3.1.86, 4.2.1.58 | spz:M5005_Spy1487 | -
Trans Oct-2-Enoyl-[Acp] Reductase | NAD + Octanoyl-ACP <=> NADH + H+ + (2E)-Octenoyl-[acp] | cytosol | 1.3.1.9, 2.3.1.86 | spy:SPy_1751 | -
Fatty-Acid Synthase | D-3-Hydroxyhexanoyl-[acp] <=> (2E)-Hexenoyl-[acp] + H2O | cytosol | 2.3.1.85, 2.3.1.86, 4.2.1.58 | spz:M5005_Spy1487 | -
Trans Hex-2-Enoyl-[Acp]-Reductase | NAD + Hexanoyl-ACP <=> NADH + H+ + (2E)-Hexenoyl-[acp] | cytosol | 1.3.1.9, 2.3.1.86 | spy:SPy_1751 | -
Fatty-Acid Synthase | (R)-3-Hydroxydecanoyl-[acyl-carrier protein] <=> H2O + H+ + (2E)-Decenoyl-[acp] | cytosol | 2.3.1.85, 2.3.1.86, 4.2.1.58 | spz:M5005_Spy1487 | -
decenoyl-[acyl-carrier-protein] delta2-trans-delta3-cis-isomerase | (2E)-Decenoyl-[acp] <=> cis-3-Decenoyl-[acyl-carrier protein] | cytosol | 5.3.3.14 | spy:SPy_1758 | -
2enoyl-acp reductase (c10:0) | NAD + Decanoyl-ACP <=> NADH + 2 H+ + (2E)-Decenoyl-[acp] | cytosol | 1.3.1.9, 2.3.1.86 | spy:SPy_1751 | -
Crotonoyl-[Acyl-Carrier-Protein] Hydratase | (R)-3-Hydroxybutanoyl-[acyl-carrier protein] <=> But-2-enoyl-[acyl-carrier protein] + H2O | cytosol | 4.2.1.58 | spz:M5005_Spy1487 | -
2enoyl-acp reductase (c4:0) | NAD + Butyryl-ACP <=> NADH + 2 H+ + But-2-enoyl-[acyl-carrier protein] | cytosol | 1.3.1.9, 2.3.1.86 | spy:SPy_1751 | -
Fatty-Acid Synthase | D-3-Hydroxydodecanoyl-[acp] <=> (2E)-Dodecenoyl-[acp] + H2O | cytosol | 2.3.1.85, 2.3.1.86, 4.2.1.58 | spz:M5005_Spy1487 | -
Trans Dodec-2-Enoyl-[Acp] Reductase | NAD + Dodecanoyl-ACP <=> NADH + 2 H+ + (2E)-Dodecenoyl-[acp] | cytosol | 1.3.1.9, 2.3.1.86 | spy:SPy_1751 | -
Fatty-Acid Synthase | HMA <=> (2E)-Tetradecenoyl-[acp] + H2O | cytosol | 2.3.1.85, 2.3.1.86, 4.2.1.59 | spz:M5005_Spy1487 | -
C-acyltransferase(decarboxylating, oxoacyl- and enoyl-reducing) | NAD + Myristoyl-ACP <=> NADH + 2 H+ + (2E)-Tetradecenoyl-[acp] | cytosol | 1.3.1.9, 2.3.1.86 | spy:SPy_1751 | -
Fatty-Acid Synthase | 2 H+ + R-3-hydroxypalmitoyl-acyl-carrierprotein- <=> (2E)-Hexadecenoyl-[acp] + H2O | cytosol | 2.3.1.85, 2.3.1.86, 4.2.1.61 | spz:M5005_Spy1487 | -
2enoyl-acp reductase (c16:0) | NAD + hexadecanoyl-acp <=> NADH + H+ + (2E)-Hexadecenoyl-[acp] | cytosol | 1.3.1.9, 2.3.1.86 | spy:SPy_1751 | -

Genes: spy:SPy_1758, bgm:CAL15_20670, spz:M5005_Spy0433, spy:SPy_1748, spy:SPy_1744, spy:SPy_1745, spy:SPy_1743, spy:SPy_1747, spy:SPy_1749, spy:SPy_0440, spy:SPy_1750, spz:M5005_Spy1487, spy:SPy_1751, spy:SPy_1042